Reactions with no subsystem in an organism or community that the file does not name (part 47 of 113)
Subsystem of modelKMX_hLF (edkerk/pcSecYeastSpecies), a genome-scale metabolic model of an organism or community that the file does not name. It holds 17128 reactions and 738 genes.

- 31.2 GDP-alpha-D-mannose[Golgi] + KLMA 60296 M8 GNG G2[Golgi] => 31.2 GDP[Golgi] + KLMA 60296 M8 GNG G3[Golgi] in the Golgi. KLMA 60296 M8 GLNG Golgi N linked glycosylation III sec MPoLII complex, no gene assigned.
- 4 GDP-alpha-D-mannose[Golgi] + KLMA 60296 M8 GNG G3[Golgi] => 4 GDP[Golgi] + KLMA 60296 M8 GNG G4[Golgi] in the Golgi. KLMA 60296 M8 GLNG Golgi N linked glycosylation II sec Mnn1p Mnn2p Mnn5p complex, no gene assigned.
- KLMA 60296 M8 GNG G4[Golgi] => KLMA 60296 M8 GNG G4 mature[Golgi] in the Golgi. KLMA_60296_M8_GNG_G4 Mature, no gene assigned.
- KLMA_60372_misf => KLMA_60372_misf_G1 in the endoplasmic reticulum. KLMA_60372_ERAD2B, no gene assigned.
- KLMA_60372_misf_G1 => KLMA_60372_misf_G2 in the endoplasmic reticulum. KLMA_60372_ER no real function3, no gene assigned.
- KLMA_60372_misf_G2 => KLMA_60372_misf_G3 in the endoplasmic reticulum. KLMA_60372_ER no real function4, no gene assigned.
- KLMA_60372_misf_G3 => KLMA_60372_misf_G4 in the endoplasmic reticulum. KLMA 60372 GPImisfoldII, no gene assigned.
- KLMA_60372_misf_G4 => KLMA_60372_misf_G5 in the endoplasmic reticulum. KLMA_60372_Survaliancecplx formation of misfoled protein_Yos9p_Hrd3p_Hrd1p_Usa1p_Der1p, no gene assigned.
- KLMA 60372 misf G6 => KLMA 60372 misfolding in the cytoplasm. KLMA 60372 ERAD sec Dsk2p Rad23p Uba1p complex, no gene assigned.
- KLMA 60372 misfolding => KLMA 60372 subunit in the cytoplasm. KLMA_60372_degradation_misfolding_c, no gene assigned.
- 1172 ATP + 1172 H2O + KLMA 60372 subunit => 1172 H+ + 1172 ADP + 1172 phosphate + 18 L-glycine + 73 L-serine + 78 L-glutamate + 31 L-glutamine + 74 L-aspartate + 34 L-alanine + 57 L-asparagine + 23 L-arginine + 44 L-threonine + 14 L-cysteine + 4 L-tryptophan + 17 L-methionine + 112 L-leucine + 48 L-valine + 74 L-isoleucine + 90 L-lysine + 33 L-proline + 14 L-histidine + 36 L-phenylalanine + 29 L-tyrosine in the cytoplasm. r_KLMA_60372_subunit_degradation, no gene assigned.
- KLMA_60372_misf => KLMA_60372_misf2 in the endoplasmic reticulum. KLMA_60372_cycle_accumulation, no gene assigned.
- KLMA_60372[Golgi] => KLMA 60372 mature[Golgi] in the Golgi. KLMA_60372 Mature, no gene assigned.
- KLMA 60372 mature[Golgi] => KLMA 60372 folding[Golgi] in the Golgi. KLMA 60372 mature transportFromGolgiToOthercompartment, no gene assigned.
- KLMA 30071 folding [cytoplasm] + KLMA_80235_folding [cell envelope] + KLMA 60505 folding[Golgi] [Golgi] + KLMA 30340 folding [cytoplasm] + KLMA 20264 folding [cytoplasm] + KLMA 30180 folding [cytoplasm] + KLMA 10480 folding [cytoplasm] + KLMA 30206 folding [cytoplasm] + KLMA 60342 folding [cytoplasm] + KLMA 60372 folding[Golgi] [Golgi] => sec Apl6p Aps3p Apm3p Apl5p Vam3p Clc1p Chc1p Arf1p Swa2p Vps1p complex [cytoplasm]. sec_Apl6p_Aps3p_Apm3p_Apl5p_Vam3p_Clc1p_Chc1p_Arf1p_Swa2p_Vps1p_complex_formation, no gene assigned.
- KLMA_60380_misf => KLMA_60380_misf_G1 in the endoplasmic reticulum. KLMA_60380_ERAD2B, no gene assigned.
- KLMA_60380_misf_G1 => KLMA_60380_misf_G2 in the endoplasmic reticulum. KLMA_60380_ER no real function3, no gene assigned.
- KLMA_60380_misf_G2 => KLMA_60380_misf_G3 in the endoplasmic reticulum. KLMA_60380_ER no real function4, no gene assigned.
- KLMA_60380_misf_G3 => KLMA_60380_misf_G4 in the endoplasmic reticulum. KLMA 60380 GPImisfoldII, no gene assigned.
- KLMA_60380_misf_G4 => KLMA_60380_misf_G5 in the endoplasmic reticulum. KLMA_60380_Survaliancecplx formation of misfoled protein_Yos9p_Hrd3p_Hrd1p_Usa1p_Der1p, no gene assigned.
- KLMA 60380 misf G6 => KLMA 60380 misfolding in the cytoplasm. KLMA 60380 ERAD sec Dsk2p Rad23p Uba1p complex, no gene assigned.
- KLMA 60380 misfolding => KLMA 60380 subunit in the cytoplasm. KLMA_60380_degradation_misfolding_c, no gene assigned.
- 247 ATP + 247 H2O + KLMA 60380 subunit => 247 H+ + 247 ADP + 247 phosphate + 12 L-glycine + 19 L-serine + 9 L-glutamate + 7 L-glutamine + 9 L-aspartate + 10 L-alanine + 16 L-asparagine + 6 L-arginine + 9 L-threonine + L-cysteine + L-tryptophan + 9 L-methionine + 16 L-leucine + 13 L-valine + 15 L-isoleucine + 9 L-lysine + 7 L-proline + 3 L-histidine + 12 L-phenylalanine + 8 L-tyrosine in the cytoplasm. r_KLMA_60380_subunit_degradation, no gene assigned.
- KLMA_60380_misf => KLMA_60380_misf2 in the endoplasmic reticulum. KLMA_60380_cycle_accumulation, no gene assigned.
- KLMA_60380[Golgi] => KLMA 60380 mature[Golgi] in the Golgi. KLMA_60380 Mature, no gene assigned.
- KLMA_60380_mature => KLMA_60380_folding in the endoplasmic reticulum. KLMA_60380_mature_GLER3_final demand, no gene assigned.
- KLMA_60505_misf => KLMA_60505_misf_G1 in the endoplasmic reticulum. KLMA_60505_ERAD2B, no gene assigned.
- KLMA_60505_misf_G1 => KLMA_60505_misf_G2 in the endoplasmic reticulum. KLMA_60505_ER no real function3, no gene assigned.
- KLMA_60505_misf_G2 => KLMA_60505_misf_G3 in the endoplasmic reticulum. KLMA_60505_ER no real function4, no gene assigned.
- KLMA_60505_misf_G3 => KLMA_60505_misf_G4 in the endoplasmic reticulum. KLMA 60505 GPImisfoldII, no gene assigned.
- KLMA_60505_misf_G4 => KLMA_60505_misf_G5 in the endoplasmic reticulum. KLMA_60505_Survaliancecplx formation of misfoled protein_Yos9p_Hrd3p_Hrd1p_Usa1p_Der1p, no gene assigned.
- KLMA 60505 misf G6 => KLMA 60505 misfolding in the cytoplasm. KLMA 60505 ERAD sec Dsk2p Rad23p Uba1p complex, no gene assigned.
- KLMA 60505 misfolding => KLMA 60505 subunit in the cytoplasm. KLMA_60505_degradation_misfolding_c, no gene assigned.
- 235 ATP + 235 H2O + KLMA 60505 subunit => 235 H+ + 235 ADP + 235 phosphate + 14 L-glycine + 9 L-serine + 15 L-glutamate + 6 L-glutamine + 7 L-aspartate + 11 L-alanine + 9 L-asparagine + 11 L-arginine + 13 L-threonine + L-cysteine + 4 L-tryptophan + 6 L-methionine + 19 L-leucine + 14 L-valine + 12 L-isoleucine + 10 L-lysine + 5 L-proline + 3 L-histidine + 8 L-phenylalanine + 5 L-tyrosine in the cytoplasm. r_KLMA_60505_subunit_degradation, no gene assigned.
- KLMA_60505_misf => KLMA_60505_misf2 in the endoplasmic reticulum. KLMA_60505_cycle_accumulation, no gene assigned.
- KLMA_60505[Golgi] => KLMA 60505 mature[Golgi] in the Golgi. KLMA_60505 Mature, no gene assigned.
- KLMA 60505 mature[Golgi] => KLMA 60505 folding[Golgi] in the Golgi. KLMA 60505 mature transportFromGolgiToOthercompartment, no gene assigned.
- KLMA 60505 folding[Golgi] [Golgi] + KLMA 10729 folding [cytoplasm] + KLMA_10441_folding [cell envelope] + KLMA_70091_folding [endoplasmic reticulum membrane] + KLMA 60523 folding [cytoplasm] + 2 KLMA 30484 folding [cytoplasm] + KLMA 30519 folding [cytoplasm] + KLMA 40560 folding [cytoplasm] + KLMA 70400 folding [cytoplasm] + KLMA 60410 folding [cytoplasm] + KLMA 40330 folding [cytoplasm] => sec_Arf1p_Gea1p_Gea2p_Rer1p_Erd2p_Cop1p_Sec26p_Sec27p_Sec21p_Ret2p_Sec28p_Ret3p_complex[Golgi membrane] [Golgi membrane]. sec_Arf1p_Gea1p_Gea2p_Rer1p_Erd2p_Cop1p_Sec26p_Sec27p_Sec21p_Ret2p_Sec28p_Ret3p_complex_formation, no gene assigned.
- KLMA_70031_misf => KLMA_70031_misf_G1 in the endoplasmic reticulum. KLMA_70031_ERAD2B, no gene assigned.
- KLMA_70031_misf_G1 => KLMA_70031_misf_G2 in the endoplasmic reticulum. KLMA_70031_ER no real function3, no gene assigned.
- KLMA_70031_misf_G2 => KLMA_70031_misf_G3 in the endoplasmic reticulum. KLMA_70031_ER no real function4, no gene assigned.
- KLMA_70031_misf_G3 => KLMA_70031_misf_G4 in the endoplasmic reticulum. KLMA 70031 GPImisfoldII, no gene assigned.
- KLMA_70031_misf_G4 => KLMA_70031_misf_G5 in the endoplasmic reticulum. KLMA_70031_Survaliancecplx formation of misfoled protein_Yos9p_Hrd3p_Hrd1p_Usa1p_Der1p, no gene assigned.
- KLMA 70031 misf G6 => KLMA 70031 misfolding in the cytoplasm. KLMA 70031 ERAD sec Dsk2p Rad23p Uba1p complex, no gene assigned.
- KLMA 70031 misfolding => KLMA 70031 subunit in the cytoplasm. KLMA_70031_degradation_misfolding_c, no gene assigned.
- 299 ATP + 299 H2O + KLMA 70031 subunit => 299 H+ + 299 ADP + 299 phosphate + 10 L-glycine + 18 L-serine + 18 L-glutamate + 18 L-glutamine + 15 L-aspartate + 11 L-alanine + 11 L-asparagine + 11 L-arginine + 17 L-threonine + L-tryptophan + 7 L-methionine + 28 L-leucine + 7 L-valine + 20 L-isoleucine + 20 L-lysine + 2 L-proline + 3 L-histidine + 7 L-phenylalanine + 7 L-tyrosine in the cytoplasm. r_KLMA_70031_subunit_degradation, no gene assigned.
- KLMA_70031_misf => KLMA_70031_misf2 in the endoplasmic reticulum. KLMA_70031_cycle_accumulation, no gene assigned.
- KLMA_70031[Golgi] => KLMA 70031 mature[Golgi] in the Golgi. KLMA_70031 Mature, no gene assigned.
- KLMA_70049_M9_misf => KLMA_70049_M9_misf_G1 in the endoplasmic reticulum. KLMA 70049 M9 ERAD2B, no gene assigned.
- KLMA_70049_M9_misf_G3 => KLMA_70049_M9_misf_G4 in the endoplasmic reticulum. KLMA 70049 M9 GPImisfoldII, no gene assigned.
- KLMA_70049_M9_misf_G4 => KLMA_70049_M9_misf_G5 in the endoplasmic reticulum. KLMA 70049 M9 sec Cue1p Ubc6p Ubc7p Hrd1p Hrd3p Der1p complex, no gene assigned.
- KLMA_70049_M9_misf_G4 => KLMA_70049_M9_misf_G5 in the endoplasmic reticulum. KLMA 70049 M9 ERADM2 sec Cue1p Ubc6p Ubc7p Doa10p complex, no gene assigned.
- KLMA 70049 misfolding => KLMA 70049 subunit in the cytoplasm. KLMA_70049_degradation_misfolding_c, no gene assigned.
- 221 ATP + 221 H2O + KLMA 70049 subunit => 221 H+ + 221 ADP + 221 phosphate + 5 L-glycine + 15 L-serine + 10 L-glutamate + 6 L-glutamine + 10 L-aspartate + 15 L-alanine + 11 L-asparagine + 6 L-arginine + 12 L-threonine + 7 L-tryptophan + L-methionine + 14 L-leucine + 9 L-valine + 15 L-isoleucine + 17 L-lysine + 6 L-proline + 8 L-phenylalanine + 4 L-tyrosine in the cytoplasm. r_KLMA_70049_subunit_degradation, no gene assigned.
- KLMA_70049_M9_misf => KLMA_70049_M9_misf2 in the endoplasmic reticulum. KLMA 70049 M9 cycle accumulation, no gene assigned.
- GDP-alpha-D-mannose[Golgi] + KLMA 70049 M8[Golgi] => GDP[Golgi] + KLMA 70049 M8 GNG G1[Golgi] in the Golgi. KLMA 70049 M8 GLNG Golgi N linked glycosylation I sec Och1p complex, no gene assigned.
- GDP-alpha-D-mannose[Golgi] + KLMA 70049 M8 GNG G1[Golgi] => GDP[Golgi] + KLMA 70049 M8 GNG G2[Golgi] in the Golgi. KLMA 70049 M8 GLNG Golgi N linked glycosylation II sec MPOLI complex, no gene assigned.
- 7.8 GDP-alpha-D-mannose[Golgi] + KLMA 70049 M8 GNG G2[Golgi] => 7.8 GDP[Golgi] + KLMA 70049 M8 GNG G3[Golgi] in the Golgi. KLMA 70049 M8 GLNG Golgi N linked glycosylation III sec MPoLII complex, no gene assigned.
- GDP-alpha-D-mannose[Golgi] + KLMA 70049 M8 GNG G3[Golgi] => GDP[Golgi] + KLMA 70049 M8 GNG G4[Golgi] in the Golgi. KLMA 70049 M8 GLNG Golgi N linked glycosylation II sec Mnn1p Mnn2p Mnn5p complex, no gene assigned.
- KLMA 70049 M8 GNG G4[Golgi] => KLMA 70049 M8 GNG G4 mature[Golgi] in the Golgi. KLMA_70049_M8_GNG_G4 Mature, no gene assigned.
- KLMA 70054 peptide => KLMA 70054 folding in the vacuole. KLMA_70054 folding into v, no gene assigned.
- KLMA 70054 folding => KLMA 70054 misfolding in the vacuole. KLMA_70054 Misfolding, no gene assigned.
- KLMA 70054 misfolding => KLMA 70054 subunit in the vacuole. KLMA_70054 Misfolding, no gene assigned.
- KLMA_70091_misf => KLMA_70091_misf_G1 in the endoplasmic reticulum. KLMA_70091_ERAD2B, no gene assigned.
- KLMA_70091_misf_G1 => KLMA_70091_misf_G2 in the endoplasmic reticulum. KLMA_70091_ER no real function3, no gene assigned.
- KLMA_70091_misf_G2 => KLMA_70091_misf_G3 in the endoplasmic reticulum. KLMA_70091_ER no real function4, no gene assigned.
- KLMA_70091_misf_G3 => KLMA_70091_misf_G4 in the endoplasmic reticulum. KLMA 70091 GPImisfoldII, no gene assigned.
- KLMA_70091_misf_G4 => KLMA_70091_misf_G5 in the endoplasmic reticulum. KLMA 70091 sec Cue1p Ubc6p Ubc7p Hrd1p Hrd3p Der1p complex, no gene assigned.
- KLMA_70091_misf_G4 => KLMA_70091_misf_G5 in the endoplasmic reticulum. KLMA_70091_ERADM2_sec_Cue1p_Ubc6p_Ubc7p_Doa10p_complex, no gene assigned.
- KLMA 70091 misf G6 => KLMA 70091 misfolding in the cytoplasm. KLMA 70091 ERAD sec Dsk2p Rad23p Uba1p complex, no gene assigned.
- KLMA 70091 misfolding => KLMA 70091 subunit in the cytoplasm. KLMA_70091_degradation_misfolding_c, no gene assigned.
- 257 ATP + 257 H2O + KLMA 70091 subunit => 257 H+ + 257 ADP + 257 phosphate + 8 L-glycine + 14 L-serine + 3 L-glutamate + 11 L-glutamine + 6 L-aspartate + 7 L-alanine + 7 L-asparagine + 7 L-arginine + 13 L-threonine + 2 L-cysteine + 5 L-tryptophan + 6 L-methionine + 23 L-leucine + 12 L-valine + 20 L-isoleucine + 13 L-lysine + 6 L-proline + L-histidine + 18 L-phenylalanine + 17 L-tyrosine in the cytoplasm. r_KLMA_70091_subunit_degradation, no gene assigned.
- KLMA_70091_misf => KLMA_70091_misf2 in the endoplasmic reticulum. KLMA_70091_cycle_accumulation, no gene assigned.
- KLMA_70091[Golgi] => KLMA 70091 mature[Golgi] in the Golgi. KLMA_70091 Mature, no gene assigned.
- KLMA_70106_misf => KLMA_70106_misf_G1 in the endoplasmic reticulum. KLMA_70106_ERAD2B, no gene assigned.
- KLMA_70106_misf_G1 => KLMA_70106_misf_G2 in the endoplasmic reticulum. KLMA_70106_ER no real function3, no gene assigned.
- KLMA_70106_misf_G2 => KLMA_70106_misf_G3 in the endoplasmic reticulum. KLMA_70106_ER no real function4, no gene assigned.
- KLMA_70106_misf_G3 => KLMA_70106_misf_G4 in the endoplasmic reticulum. KLMA 70106 GPImisfoldII, no gene assigned.
- KLMA_70106_misf_G4 => KLMA_70106_misf_G5 in the endoplasmic reticulum. KLMA_70106_Survaliancecplx formation of misfoled protein_Yos9p_Hrd3p_Hrd1p_Usa1p_Der1p, no gene assigned.
- KLMA 70106 misf G6 => KLMA 70106 misfolding in the cytoplasm. KLMA 70106 ERAD sec Dsk2p Rad23p Uba1p complex, no gene assigned.
- KLMA 70106 misfolding => KLMA 70106 subunit in the cytoplasm. KLMA_70106_degradation_misfolding_c, no gene assigned.
- 379 ATP + 379 H2O + KLMA 70106 subunit => 379 H+ + 379 ADP + 379 phosphate + 14 L-glycine + 28 L-serine + 28 L-glutamate + 14 L-glutamine + 20 L-aspartate + 31 L-alanine + 13 L-asparagine + 10 L-arginine + 8 L-threonine + 4 L-cysteine + 3 L-tryptophan + 2 L-methionine + 35 L-leucine + 12 L-valine + 12 L-isoleucine + 27 L-lysine + 4 L-proline + L-histidine + 12 L-phenylalanine + 15 L-tyrosine in the cytoplasm. r_KLMA_70106_subunit_degradation, no gene assigned.
- KLMA_70106_misf => KLMA_70106_misf2 in the endoplasmic reticulum. KLMA_70106_cycle_accumulation, no gene assigned.
- KLMA_70106[Golgi] => KLMA 70106 mature[Golgi] in the Golgi. KLMA_70106 Mature, no gene assigned.
- 2 PDI-ox + KLMA_70117_Kar2ATPcplx => 2 PDI + KLMA_70117_DSB in the endoplasmic reticulum. KLMA_70117_DSB_PDI_II_PDI1_ERV2_Ero1p_complex Formation of folding complex with Kar2ATP and disulfide bond formation, no gene assigned.
- KLMA_70117_DSB_misf_G1 => KLMA_70117_DSB_misf_G2 in the endoplasmic reticulum. KLMA_70117_DSB_ER no real function3, no gene assigned.
- KLMA_70117_DSB_misf_G2 => KLMA_70117_DSB_misf_G3 in the endoplasmic reticulum. KLMA_70117_DSB_ER no real function4, no gene assigned.
- KLMA_70117_DSB_misf_G3 => KLMA_70117_DSB_misf_G4 in the endoplasmic reticulum. KLMA 70117 DSB GPImisfoldII, no gene assigned.
- KLMA_70117_DSB_misf_G4 => KLMA_70117_DSB_misf_G5 in the endoplasmic reticulum. KLMA 70117 DSB sec Cue1p Ubc6p Ubc7p Hrd1p Hrd3p Der1p complex, no gene assigned.
- KLMA_70117_DSB_misf_G4 => KLMA_70117_DSB_misf_G5 in the endoplasmic reticulum. KLMA 70117 DSB ERADM2 sec Cue1p Ubc6p Ubc7p Doa10p complex, no gene assigned.
- KLMA 70117 DSB misf G6 => KLMA 70117 misfolding in the cytoplasm. KLMA 70117 DSB ERAD sec Dsk2p Rad23p Uba1p complex, no gene assigned.
- KLMA 70117 misfolding => KLMA 70117 subunit in the cytoplasm. KLMA_70117_degradation_misfolding_c, no gene assigned.
- 232 ATP + 232 H2O + KLMA 70117 subunit => 232 H+ + 232 ADP + 232 phosphate + 11 L-glycine + 10 L-serine + 13 L-glutamate + 5 L-glutamine + 11 L-aspartate + 11 L-alanine + 9 L-asparagine + 5 L-arginine + 10 L-threonine + 6 L-cysteine + 3 L-tryptophan + 7 L-methionine + 17 L-leucine + 7 L-valine + 7 L-isoleucine + 15 L-lysine + 11 L-proline + 5 L-histidine + 9 L-phenylalanine + 8 L-tyrosine in the cytoplasm. r_KLMA_70117_subunit_degradation, no gene assigned.
- KLMA 70117 DSB[Golgi] => KLMA 70117 DSB mature[Golgi] in the Golgi. KLMA_70117_DSB Mature, no gene assigned.
- KLMA_70117_mature => KLMA_70117_folding in the endoplasmic reticulum. KLMA_70117_DSB_mature_GLER3_final demand, no gene assigned.
- KLMA 40556 folding [cytoplasm] + KLMA 30428 folding [cytoplasm] + KLMA 80155 folding [cytoplasm] + KLMA_30141_folding [cell envelope] + KLMA_10448_folding [cell envelope] + KLMA_50417_folding [cell envelope] + KLMA_70117_folding [endoplasmic reticulum] + KLMA_50394_folding [cell envelope] + KLMA_70031_folding[Golgi membrane] [Golgi membrane] => sec_Sec12p_Sar1p_Sec23p_Sec24p_Emp24p_Erp1p_Erp2p_Erv25p_Bos1p_Bet1p_complex [endoplasmic reticulum membrane]. sec_Sec12p_Sar1p_Sec23p_Sec24p_Emp24p_Erp1p_Erp2p_Erv25p_Bos1p_Bet1p_complex_formation, no gene assigned.
- KLMA_70241_OG_M1_misf => KLMA_70241_OG_M1_misf_G1 in the endoplasmic reticulum. KLMA 70241 OG M1 ERAD2B, no gene assigned.
- KLMA_70241_OG_M1_misf_G1 => KLMA_70241_OG_M1_misf_G2 in the endoplasmic reticulum. KLMA_70241_OG_M1_ER no real function3, no gene assigned.
- KLMA_70241_OG_M1_misf_G2 => KLMA_70241_OG_M1_misf_G3 in the endoplasmic reticulum. KLMA_70241_OG_M1_ER no real function4, no gene assigned.
- KLMA_70241_OG_M1_misf_G3 => KLMA_70241_OG_M1_misf_G4 in the endoplasmic reticulum. KLMA 70241 OG M1 GPImisfoldII, no gene assigned.
- KLMA_70241_OG_M1_misf_G4 => KLMA_70241_OG_M1_misf_G5 in the endoplasmic reticulum. KLMA_70241_OG_M1_Survaliancecplx formation of misfoled protein_Yos9p_Hrd3p_Hrd1p_Usa1p_Der1p, no gene assigned.
- KLMA 70241 misfolding => KLMA 70241 subunit in the cytoplasm. KLMA_70241_degradation_misfolding_c, no gene assigned.
- 694 ATP + 694 H2O + KLMA 70241 subunit => 694 H+ + 694 ADP + 694 phosphate + 46 L-glycine + 25 L-serine + 42 L-glutamate + 15 L-glutamine + 37 L-aspartate + 31 L-alanine + 20 L-asparagine + 19 L-arginine + 35 L-threonine + 3 L-cysteine + 12 L-tryptophan + 14 L-methionine + 47 L-leucine + 17 L-valine + 33 L-isoleucine + 37 L-lysine + 33 L-proline + 13 L-histidine + 28 L-phenylalanine + 28 L-tyrosine in the cytoplasm. r_KLMA_70241_subunit_degradation, no gene assigned.
- KLMA_70241_OG_M1_misf => KLMA_70241_OG_M1_misf2 in the endoplasmic reticulum. KLMA 70241 OG M1 cycle accumulation, no gene assigned.
- 3 GDP-alpha-D-mannose[Golgi] + KLMA 70241 OG M1[Golgi] => 3 GDP[Golgi] + KLMA 70241 OG M1 GOG G1[Golgi] in the Golgi. KLMA 70241 OG M1 GLOG Golgi O linked manosylation I sec Kre2p ktr1p ktr3p complex, no gene assigned.
- 2 GDP-alpha-D-mannose[Golgi] + KLMA 70241 OG M1 GOG G1[Golgi] => 2 GDP[Golgi] + KLMA 70241 OG M1 GOG G2[Golgi] in the Golgi. KLMA 70241 OG M1 GLOG Golgi O linked manosylation II sec Mnn1p complex, no gene assigned.
- KLMA 70241 OG M1 GOG G2[Golgi] => KLMA 70241 OG M1 GOG G2 mature[Golgi] in the Golgi. KLMA_70241_OG_M1_GOG_G2 Mature, no gene assigned.
- KLMA 70241 OG M1 GOG G2 mature[Golgi] => KLMA 70241 folding[Golgi] in the Golgi. KLMA 70241 OG M1 GOG G2 mature transportFromGolgiToOthercompartment, no gene assigned.
- KLMA_70250_misf => KLMA_70250_misf_G1 in the endoplasmic reticulum. KLMA_70250_ERAD2B, no gene assigned.
- KLMA_70250_misf_G1 => KLMA_70250_misf_G2 in the endoplasmic reticulum. KLMA_70250_ER no real function3, no gene assigned.
- KLMA_70250_misf_G2 => KLMA_70250_misf_G3 in the endoplasmic reticulum. KLMA_70250_ER no real function4, no gene assigned.
- KLMA_70250_misf_G3 => KLMA_70250_misf_G4 in the endoplasmic reticulum. KLMA 70250 GPImisfoldII, no gene assigned.
- KLMA_70250_misf_G4 => KLMA_70250_misf_G5 in the endoplasmic reticulum. KLMA_70250_Survaliancecplx formation of misfoled protein_Yos9p_Hrd3p_Hrd1p_Usa1p_Der1p, no gene assigned.
- KLMA 70250 misf G6 => KLMA 70250 misfolding in the cytoplasm. KLMA 70250 ERAD sec Dsk2p Rad23p Uba1p complex, no gene assigned.
- KLMA 70250 misfolding => KLMA 70250 subunit in the cytoplasm. KLMA_70250_degradation_misfolding_c, no gene assigned.
- 391 ATP + 391 H2O + KLMA 70250 subunit => 391 H+ + 391 ADP + 391 phosphate + 18 L-glycine + 25 L-serine + 18 L-glutamate + 11 L-glutamine + 18 L-aspartate + 29 L-alanine + 15 L-asparagine + 9 L-arginine + 21 L-threonine + 5 L-cysteine + 15 L-tryptophan + 2 L-methionine + 25 L-leucine + 23 L-valine + 17 L-isoleucine + 15 L-lysine + 10 L-proline + 14 L-histidine + 6 L-phenylalanine + 6 L-tyrosine in the cytoplasm. r_KLMA_70250_subunit_degradation, no gene assigned.
- KLMA_70250_misf => KLMA_70250_misf2 in the endoplasmic reticulum. KLMA_70250_cycle_accumulation, no gene assigned.
- KLMA_70250[Golgi] => KLMA 70250 mature[Golgi] in the Golgi. KLMA_70250 Mature, no gene assigned.
- KLMA_70279_misf => KLMA_70279_misf_G1 in the endoplasmic reticulum. KLMA_70279_ERAD2B, no gene assigned.
- KLMA_70279_misf_G1 => KLMA_70279_misf_G2 in the endoplasmic reticulum. KLMA_70279_ER no real function3, no gene assigned.
- KLMA_70279_misf_G2 => KLMA_70279_misf_G3 in the endoplasmic reticulum. KLMA_70279_ER no real function4, no gene assigned.
- KLMA_70279_misf_G3 => KLMA_70279_misf_G4 in the endoplasmic reticulum. KLMA 70279 GPImisfoldII, no gene assigned.
- KLMA_70279_misf_G4 => KLMA_70279_misf_G5 in the endoplasmic reticulum. KLMA_70279_Survaliancecplx formation of misfoled protein_Yos9p_Hrd3p_Hrd1p_Usa1p_Der1p, no gene assigned.
- KLMA 70279 misf G6 => KLMA 70279 misfolding in the cytoplasm. KLMA 70279 ERAD sec Dsk2p Rad23p Uba1p complex, no gene assigned.
- KLMA 70279 misfolding => KLMA 70279 subunit in the cytoplasm. KLMA_70279_degradation_misfolding_c, no gene assigned.
- 561 ATP + 561 H2O + KLMA 70279 subunit => 561 H+ + 561 ADP + 561 phosphate + 30 L-glycine + 26 L-serine + 40 L-glutamate + 16 L-glutamine + 29 L-aspartate + 35 L-alanine + 17 L-asparagine + 19 L-arginine + 34 L-threonine + 2 L-cysteine + 4 L-tryptophan + 11 L-methionine + 41 L-leucine + 18 L-valine + 23 L-isoleucine + 40 L-lysine + 19 L-proline + 3 L-histidine + 14 L-phenylalanine + 12 L-tyrosine in the cytoplasm. r_KLMA_70279_subunit_degradation, no gene assigned.
- KLMA_70279_misf => KLMA_70279_misf2 in the endoplasmic reticulum. KLMA_70279_cycle_accumulation, no gene assigned.
- KLMA_70279[Golgi] => KLMA 70279 mature[Golgi] in the Golgi. KLMA_70279 Mature, no gene assigned.
- 3 PDI-ox + KLMA_70367_Kar2ATPcplx => 3 PDI + KLMA_70367_DSB in the endoplasmic reticulum. KLMA_70367_DSB_PDI_II_PDI1_ERV2_Ero1p_complex Formation of folding complex with Kar2ATP and disulfide bond formation, no gene assigned.
- KLMA_70367_DSB_OG_M1_M9_misf_G3 => KLMA_70367_DSB_OG_M1_M9_misf_G4 in the endoplasmic reticulum. KLMA 70367 DSB OG M1 M9 GPImisfoldII, no gene assigned.
- KLMA_70367_DSB_OG_M1_M9_misf_G4 => KLMA_70367_DSB_OG_M1_M9_misf_G5 in the endoplasmic reticulum. KLMA_70367_DSB_OG_M1_M9_Survaliancecplx formation of misfoled protein_Yos9p_Hrd3p_Hrd1p_Usa1p_Der1p, no gene assigned.
- KLMA 70367 misfolding => KLMA 70367 subunit in the cytoplasm. KLMA_70367_degradation_misfolding_c, no gene assigned.
- 535 ATP + 535 H2O + KLMA 70367 subunit => 535 H+ + 535 ADP + 535 phosphate + 17 L-glycine + 29 L-serine + 37 L-glutamate + 14 L-glutamine + 31 L-aspartate + 18 L-alanine + 19 L-asparagine + 18 L-arginine + 19 L-threonine + 9 L-cysteine + 2 L-tryptophan + 12 L-methionine + 34 L-leucine + 26 L-valine + 34 L-isoleucine + 21 L-lysine + 22 L-proline + 7 L-histidine + 25 L-phenylalanine + 19 L-tyrosine in the cytoplasm. r_KLMA_70367_subunit_degradation, no gene assigned.
- 4 GDP-alpha-D-mannose[Golgi] + KLMA 70367 DSB OG M1 M8[Golgi] => 4 GDP[Golgi] + KLMA 70367 DSB OG M1 M8 GNG G1[Golgi] in the Golgi. KLMA 70367 DSB OG M1 M8 GLNG Golgi N linked glycosylation I sec Och1p complex, no gene assigned.
- 4 GDP-alpha-D-mannose[Golgi] + KLMA 70367 DSB OG M1 M8 GNG G1[Golgi] => 4 GDP[Golgi] + KLMA 70367 DSB OG M1 M8 GNG G2[Golgi] in the Golgi. KLMA 70367 DSB OG M1 M8 GLNG Golgi N linked glycosylation II sec MPOLI complex, no gene assigned.
- 31.2 GDP-alpha-D-mannose[Golgi] + KLMA 70367 DSB OG M1 M8 GNG G2[Golgi] => 31.2 GDP[Golgi] + KLMA 70367 DSB OG M1 M8 GNG G3[Golgi] in the Golgi. KLMA 70367 DSB OG M1 M8 GLNG Golgi N linked glycosylation III sec MPoLII complex, no gene assigned.
- 4 GDP-alpha-D-mannose[Golgi] + KLMA 70367 DSB OG M1 M8 GNG G3[Golgi] => 4 GDP[Golgi] + KLMA 70367 DSB OG M1 M8 GNG G4[Golgi] in the Golgi. KLMA 70367 DSB OG M1 M8 GLNG Golgi N linked glycosylation II sec Mnn1p Mnn2p Mnn5p complex, no gene assigned.
- 3 GDP-alpha-D-mannose[Golgi] + KLMA 70367 DSB OG M1 M8 GNG G4[Golgi] => 3 GDP[Golgi] + KLMA 70367 DSB OG M1 M8 GNG G4 GOG G1[Golgi] in the Golgi. KLMA 70367 DSB OG M1 M8 GNG G4 GLOG Golgi O linked manosylation I sec Kre2p ktr1p ktr3p complex, no gene assigned.
- 2 GDP-alpha-D-mannose[Golgi] + KLMA 70367 DSB OG M1 M8 GNG G4 GOG G1[Golgi] => 2 GDP[Golgi] + KLMA 70367 DSB OG M1 M8 GNG G4 GOG G2[Golgi] in the Golgi. KLMA 70367 DSB OG M1 M8 GNG G4 GLOG Golgi O linked manosylation II sec Mnn1p complex, no gene assigned.
- KLMA 70367 DSB OG M1 M8 GNG G4 GOG G2[Golgi] => KLMA 70367 DSB OG M1 M8 GNG G4 GOG G2 mature[Golgi] in the Golgi. KLMA_70367_DSB_OG_M1_M8_GNG_G4_GOG_G2 Mature, no gene assigned.
- KLMA_70378_OG_M1_misf => KLMA_70378_OG_M1_misf_G1 in the endoplasmic reticulum. KLMA 70378 OG M1 ERAD2B, no gene assigned.
- KLMA_70378_OG_M1_misf_G1 => KLMA_70378_OG_M1_misf_G2 in the endoplasmic reticulum. KLMA_70378_OG_M1_ER no real function3, no gene assigned.
- KLMA_70378_OG_M1_misf_G2 => KLMA_70378_OG_M1_misf_G3 in the endoplasmic reticulum. KLMA_70378_OG_M1_ER no real function4, no gene assigned.
- KLMA_70378_OG_M1_misf_G3 => KLMA_70378_OG_M1_misf_G4 in the endoplasmic reticulum. KLMA 70378 OG M1 GPImisfoldII, no gene assigned.
- KLMA_70378_OG_M1_misf_G4 => KLMA_70378_OG_M1_misf_G5 in the endoplasmic reticulum. KLMA_70378_OG_M1_Survaliancecplx formation of misfoled protein_Yos9p_Hrd3p_Hrd1p_Usa1p_Der1p, no gene assigned.
- KLMA 70378 misfolding => KLMA 70378 subunit in the cytoplasm. KLMA_70378_degradation_misfolding_c, no gene assigned.
- 482 ATP + 482 H2O + KLMA 70378 subunit => 482 H+ + 482 ADP + 482 phosphate + 23 L-glycine + 18 L-serine + 28 L-glutamate + 15 L-glutamine + 19 L-aspartate + 32 L-alanine + 16 L-asparagine + 16 L-arginine + 21 L-threonine + 2 L-cysteine + 6 L-tryptophan + 13 L-methionine + 35 L-leucine + 18 L-valine + 23 L-isoleucine + 26 L-lysine + 15 L-proline + 10 L-histidine + 17 L-phenylalanine + 19 L-tyrosine in the cytoplasm. r_KLMA_70378_subunit_degradation, no gene assigned.
- KLMA_70378_OG_M1_misf => KLMA_70378_OG_M1_misf2 in the endoplasmic reticulum. KLMA 70378 OG M1 cycle accumulation, no gene assigned.
- 3 GDP-alpha-D-mannose[Golgi] + KLMA 70378 OG M1[Golgi] => 3 GDP[Golgi] + KLMA 70378 OG M1 GOG G1[Golgi] in the Golgi. KLMA 70378 OG M1 GLOG Golgi O linked manosylation I sec Kre2p ktr1p ktr3p complex, no gene assigned.
- 2 GDP-alpha-D-mannose[Golgi] + KLMA 70378 OG M1 GOG G1[Golgi] => 2 GDP[Golgi] + KLMA 70378 OG M1 GOG G2[Golgi] in the Golgi. KLMA 70378 OG M1 GLOG Golgi O linked manosylation II sec Mnn1p complex, no gene assigned.
- KLMA 70378 OG M1 GOG G2[Golgi] => KLMA 70378 OG M1 GOG G2 mature[Golgi] in the Golgi. KLMA_70378_OG_M1_GOG_G2 Mature, no gene assigned.
- KLMA 70378 OG M1 GOG G2 mature[Golgi] => KLMA 70378 folding[Golgi] in the Golgi. KLMA 70378 OG M1 GOG G2 mature transportFromGolgiToOthercompartment, no gene assigned.
- KLMA_80067_misf => KLMA_80067_misf_G1 in the endoplasmic reticulum. KLMA_80067_ERAD2B, no gene assigned.
- KLMA_80067_misf_G1 => KLMA_80067_misf_G2 in the endoplasmic reticulum. KLMA_80067_ER no real function3, no gene assigned.
- KLMA_80067_misf_G2 => KLMA_80067_misf_G3 in the endoplasmic reticulum. KLMA_80067_ER no real function4, no gene assigned.
- KLMA_80067_misf_G3 => KLMA_80067_misf_G4 in the endoplasmic reticulum. KLMA 80067 GPImisfoldII, no gene assigned.
- KLMA_80067_misf_G4 => KLMA_80067_misf_G5 in the endoplasmic reticulum. KLMA 80067 sec Cue1p Ubc6p Ubc7p Hrd1p Hrd3p Der1p complex, no gene assigned.
- KLMA_80067_misf_G4 => KLMA_80067_misf_G5 in the endoplasmic reticulum. KLMA_80067_ERADM2_sec_Cue1p_Ubc6p_Ubc7p_Doa10p_complex, no gene assigned.
- KLMA 80067 misf G6 => KLMA 80067 misfolding in the cytoplasm. KLMA 80067 ERAD sec Dsk2p Rad23p Uba1p complex, no gene assigned.
- KLMA 80067 misfolding => KLMA 80067 subunit in the cytoplasm. KLMA_80067_degradation_misfolding_c, no gene assigned.
- 92 ATP + 92 H2O + KLMA 80067 subunit => 92 H+ + 92 ADP + 92 phosphate + 5 L-glycine + 6 L-serine + 2 L-glutamate + L-aspartate + 12 L-alanine + 3 L-asparagine + 2 L-arginine + 2 L-threonine + 2 L-cysteine + L-tryptophan + 2 L-methionine + 5 L-leucine + 9 L-valine + 5 L-isoleucine + 5 L-lysine + 4 L-proline + L-phenylalanine + 5 L-tyrosine in the cytoplasm. r_KLMA_80067_subunit_degradation, no gene assigned.
- KLMA_80067_misf => KLMA_80067_misf2 in the endoplasmic reticulum. KLMA_80067_cycle_accumulation, no gene assigned.
- KLMA_80067[Golgi] => KLMA 80067 mature[Golgi] in the Golgi. KLMA_80067 Mature, no gene assigned.
- KLMA_80182_misf => KLMA_80182_misf_G1 in the endoplasmic reticulum. KLMA_80182_ERAD2B, no gene assigned.
- KLMA_80182_misf_G1 => KLMA_80182_misf_G2 in the endoplasmic reticulum. KLMA_80182_ER no real function3, no gene assigned.
- KLMA_80182_misf_G2 => KLMA_80182_misf_G3 in the endoplasmic reticulum. KLMA_80182_ER no real function4, no gene assigned.
- KLMA_80182_misf_G3 => KLMA_80182_misf_G4 in the endoplasmic reticulum. KLMA 80182 GPImisfoldII, no gene assigned.
- KLMA_80182_misf_G4 => KLMA_80182_misf_G5 in the endoplasmic reticulum. KLMA_80182_Survaliancecplx formation of misfoled protein_Yos9p_Hrd3p_Hrd1p_Usa1p_Der1p, no gene assigned.
- KLMA 80182 misf G6 => KLMA 80182 misfolding in the cytoplasm. KLMA 80182 ERAD sec Dsk2p Rad23p Uba1p complex, no gene assigned.
- KLMA 80182 misfolding => KLMA 80182 subunit in the cytoplasm. KLMA_80182_degradation_misfolding_c, no gene assigned.
- 396 ATP + 396 H2O + KLMA 80182 subunit => 396 H+ + 396 ADP + 396 phosphate + 25 L-glycine + 20 L-serine + 7 L-glutamate + 9 L-glutamine + 8 L-aspartate + 16 L-alanine + 16 L-asparagine + 10 L-arginine + 21 L-threonine + 3 L-cysteine + 4 L-tryptophan + 8 L-methionine + 36 L-leucine + 24 L-valine + 23 L-isoleucine + 18 L-lysine + 9 L-proline + 4 L-histidine + 28 L-phenylalanine + 17 L-tyrosine in the cytoplasm. r_KLMA_80182_subunit_degradation, no gene assigned.
- KLMA_80182_misf => KLMA_80182_misf2 in the endoplasmic reticulum. KLMA_80182_cycle_accumulation, no gene assigned.
- KLMA_80182[Golgi] => KLMA 80182 mature[Golgi] in the Golgi. KLMA_80182 Mature, no gene assigned.
- KLMA_80362_GPI_G6_misf => KLMA_80362_GPI_G6_misf_G1 in the endoplasmic reticulum. KLMA 80362 GPI G6 ERAD2B, no gene assigned.
- KLMA_80362_GPI_G6_misf_G1 => KLMA_80362_GPI_G6_misf_G2 in the endoplasmic reticulum. KLMA_80362_GPI_G6_ER no real function3, no gene assigned.
- KLMA_80362_GPI_G6_misf_G2 => KLMA_80362_GPI_G6_misf_G3 in the endoplasmic reticulum. KLMA_80362_GPI_G6_ER no real function4, no gene assigned.
- KLMA_80362_GPI_G6_misf_G4 => KLMA_80362_GPI_G6_misf_G5 in the endoplasmic reticulum. KLMA 80362 GPI G6 sec Cue1p Ubc6p Ubc7p Hrd1p Hrd3p Der1p complex, no gene assigned.
- KLMA_80362_GPI_G6_misf_G4 => KLMA_80362_GPI_G6_misf_G5 in the endoplasmic reticulum. KLMA 80362 GPI G6 ERADM2 sec Cue1p Ubc6p Ubc7p Doa10p complex, no gene assigned.
- KLMA 80362 GPI G6 misf G6 => KLMA 80362 misfolding in the cytoplasm. KLMA 80362 GPI G6 ERAD sec Dsk2p Rad23p Uba1p complex, no gene assigned.
- KLMA 80362 misfolding => KLMA 80362 subunit in the cytoplasm. KLMA_80362_degradation_misfolding_c, no gene assigned.
- 300 ATP + 300 H2O + KLMA 80362 subunit => 300 H+ + 300 ADP + 300 phosphate + 8 L-glycine + 17 L-serine + 22 L-glutamate + 7 L-glutamine + 13 L-aspartate + 16 L-alanine + 13 L-asparagine + 9 L-arginine + 15 L-threonine + 2 L-cysteine + 3 L-tryptophan + 9 L-methionine + 19 L-leucine + 9 L-valine + 15 L-isoleucine + 18 L-lysine + 15 L-proline + 4 L-histidine + 10 L-phenylalanine + 8 L-tyrosine in the cytoplasm. r_KLMA_80362_subunit_degradation, no gene assigned.
- KLMA_80362_GPI_G6_misf => KLMA_80362_GPI_G6_misf2 in the endoplasmic reticulum. KLMA 80362 GPI G6 cycle accumulation, no gene assigned.
- KLMA 80362 GPI G6[Golgi] => KLMA 80362 GPI G6 mature[Golgi] in the Golgi. KLMA_80362_GPI_G6 Mature, no gene assigned.
- KLMA_80362_mature => KLMA_80362_folding in the endoplasmic reticulum. KLMA_80362_GPI_G6_mature_GLER3_final demand, no gene assigned.
- 28 ATP + 28 H2O + KLMA 10049 sp => 28 H+ + 28 ADP + 28 phosphate + 2 L-glycine + L-glutamine + 5 L-alanine + L-asparagine + 2 L-threonine + 2 L-methionine + 4 L-leucine + L-valine + L-isoleucine + 2 L-lysine + L-phenylalanine in the cytoplasm. r_KLMA_10049_SP_degradation, no gene assigned.
- 31 ATP + 31 H2O + KLMA 10094 sp => 31 H+ + 31 ADP + 31 phosphate + 4 L-serine + L-glutamine + 2 L-alanine + 2 L-arginine + L-threonine + 2 L-cysteine + 2 L-tryptophan + L-methionine + 5 L-leucine + 2 L-valine + L-lysine + L-phenylalanine in the cytoplasm. r_KLMA_10094_SP_degradation, no gene assigned.
- 27 ATP + 27 H2O + KLMA 10371 sp => 27 H+ + 27 ADP + 27 phosphate + 3 L-serine + L-alanine + 2 L-asparagine + L-threonine + 2 L-tryptophan + L-methionine + 2 L-isoleucine + 5 L-lysine + 2 L-proline + 2 L-phenylalanine in the cytoplasm. r_KLMA_10371_SP_degradation, no gene assigned.
- 27 ATP + 27 H2O + KLMA 10441 sp => 27 H+ + 27 ADP + 27 phosphate + 3 L-glycine + 2 L-serine + 2 L-glutamate + L-glutamine + 2 L-aspartate + L-alanine + 2 L-asparagine + 2 L-arginine + L-methionine + 2 L-leucine + 2 L-valine + L-lysine in the cytoplasm. r_KLMA_10441_SP_degradation, no gene assigned.
- 28 ATP + 28 H2O + KLMA 10448 sp => 28 H+ + 28 ADP + 28 phosphate + 3 L-glutamine + 2 L-alanine + L-asparagine + L-methionine + 6 L-leucine + 2 L-valine + L-isoleucine + L-proline + 4 L-phenylalanine + L-tyrosine in the cytoplasm. r_KLMA_10448_SP_degradation, no gene assigned.
- 24 ATP + 24 H2O + KLMA 10478 sp => 24 H+ + 24 ADP + 24 phosphate + L-serine + 2 L-aspartate + 2 L-alanine + L-arginine + 2 L-tryptophan + L-methionine + 5 L-leucine + 3 L-valine + L-histidine + L-phenylalanine in the cytoplasm. r_KLMA_10478_SP_degradation, no gene assigned.
- 27 ATP + 27 H2O + KLMA 10548 sp => 27 H+ + 27 ADP + 27 phosphate + L-glycine + 3 L-serine + 4 L-alanine + L-arginine + 2 L-threonine + L-cysteine + L-tryptophan + L-methionine + 4 L-valine + L-isoleucine + L-histidine + L-phenylalanine in the cytoplasm. r_KLMA_10548_SP_degradation, no gene assigned.
- 27 ATP + 27 H2O + KLMA 10618 sp => 27 H+ + 27 ADP + 27 phosphate + 2 L-serine + 3 L-glutamate + L-glutamine + 4 L-alanine + L-asparagine + L-arginine + L-methionine + L-leucine + 2 L-valine + L-isoleucine + L-lysine + L-proline + L-phenylalanine + L-tyrosine in the cytoplasm. r_KLMA_10618_SP_degradation, no gene assigned.
- 505 ATP + 505 H2O + KLMA 10706 subunit => 505 H+ + 505 ADP + 505 phosphate + 23 L-glycine + 27 L-serine + 43 L-glutamate + 22 L-glutamine + 23 L-aspartate + 49 L-alanine + 18 L-asparagine + 13 L-arginine + 29 L-threonine + 4 L-cysteine + 11 L-methionine + 31 L-leucine + 20 L-valine + 18 L-isoleucine + 16 L-lysine + 18 L-proline + 8 L-histidine + 11 L-phenylalanine + 6 L-tyrosine in the cytoplasm. r_KLMA_10706_subunit_degradation, no gene assigned.
- 27 ATP + 27 H2O + KLMA 10751 sp => 27 H+ + 27 ADP + 27 phosphate + L-glycine + 2 L-aspartate + L-alanine + 2 L-threonine + 2 L-methionine + 4 L-leucine + 2 L-isoleucine + L-lysine + 3 L-proline + 3 L-tyrosine in the cytoplasm. r_KLMA_10751_SP_degradation, no gene assigned.
- 27 ATP + 27 H2O + KLMA 20068 sp => 27 H+ + 27 ADP + 27 phosphate + 2 L-glycine + L-glutamine + L-aspartate + 2 L-alanine + 3 L-threonine + L-methionine + 3 L-leucine + 2 L-valine + 2 L-isoleucine + L-lysine + 2 L-phenylalanine + L-tyrosine in the cytoplasm. r_KLMA_20068_SP_degradation, no gene assigned.
- 31 ATP + 31 H2O + KLMA 20353 sp => 31 H+ + 31 ADP + 31 phosphate + 2 L-serine + 2 L-alanine + 2 L-arginine + 3 L-threonine + 2 L-methionine + 5 L-leucine + 3 L-valine + 2 L-lysine + L-histidine + 2 L-phenylalanine in the cytoplasm. r_KLMA_20353_SP_degradation, no gene assigned.
- 26 ATP + 26 H2O + KLMA 20382 sp => 26 H+ + 26 ADP + 26 phosphate + L-serine + L-glutamate + L-glutamine + 2 L-alanine + L-threonine + 2 L-cysteine + L-methionine + 5 L-leucine + 2 L-valine + L-isoleucine + L-lysine + 2 L-phenylalanine in the cytoplasm. r_KLMA_20382_SP_degradation, no gene assigned.
- 785 ATP + 785 H2O + KLMA 20419 subunit => 785 H+ + 785 ADP + 785 phosphate + 14 L-glycine + 49 L-serine + 53 L-glutamate + 44 L-glutamine + 41 L-aspartate + 30 L-alanine + 42 L-asparagine + 31 L-arginine + 23 L-threonine + 13 L-cysteine + 2 L-tryptophan + 16 L-methionine + 52 L-leucine + 35 L-valine + 34 L-isoleucine + 33 L-lysine + 52 L-proline + 7 L-histidine + 15 L-phenylalanine + 19 L-tyrosine in the cytoplasm. r_KLMA_20419_subunit_degradation, no gene assigned.
- 27 ATP + 27 H2O + KLMA 20497 sp => 27 H+ + 27 ADP + 27 phosphate + 3 L-serine + 2 L-glutamate + L-alanine + L-arginine + L-cysteine + 2 L-tryptophan + L-methionine + 3 L-leucine + 4 L-valine + L-isoleucine + L-histidine + L-tyrosine in the cytoplasm. r_KLMA_20497_SP_degradation, no gene assigned.
- 27 ATP + 27 H2O + KLMA 20518 sp => 27 H+ + 27 ADP + 27 phosphate + 2 L-alanine + 2 L-arginine + 3 L-threonine + L-methionine + 6 L-leucine + L-valine + L-isoleucine + L-lysine + L-proline + 3 L-phenylalanine in the cytoplasm. r_KLMA_20518_SP_degradation, no gene assigned.
- 24 ATP + 24 H2O + KLMA 20667 sp => 24 H+ + 24 ADP + 24 phosphate + L-serine + 2 L-glutamine + 2 L-alanine + L-threonine + L-cysteine + L-tryptophan + L-methionine + 4 L-leucine + 4 L-valine + L-isoleucine + L-phenylalanine in the cytoplasm. r_KLMA_20667_SP_degradation, no gene assigned.